A KEGG organism pathway
Organism: Salvia hispanica (chia) (Eukaryotes > Plants > Eudicots > Mint family) (part 2 of 6)
Derived from the reference map by orthology, which does not show that the pathway is active here.

[Reaction sequence 11]
(2) 4-Phospho-L-aspartate <=> L-Aspartate 4-semialdehyde. L-Aspartate 4-semialdehyde + Orthophosphate + NADP+ <=> 4-Phospho-L-aspartate + NADPH + H+ (R02291, EC 1.2.1.11). Catalysed by aspartate-semialdehyde dehydrogenase: 125213948, 125222167.
(3) L-Aspartate 4-semialdehyde <=> (2S,4S)-4-Hydroxy-2,3,4,5-tetrahydrodipicolinate. L-Aspartate 4-semialdehyde + Pyruvate <=> (2S,4S)-4-Hydroxy-2,3,4,5-tetrahydrodipicolinate + H2O (R10147, EC 4.3.3.7). Catalysed by 4-hydroxy-tetrahydrodipicolinate synthase: 125188631, 125216609, 125222656.
(4) (2S,4S)-4-Hydroxy-2,3,4,5-tetrahydrodipicolinate <=> 2,3,4,5-Tetrahydrodipicolinate. 2,3,4,5-Tetrahydrodipicolinate + NAD+ + H2O <=> (2S,4S)-4-Hydroxy-2,3,4,5-tetrahydrodipicolinate + NADH + H+ (R04198, EC 1.17.1.8). Catalysed by 4-hydroxy-tetrahydrodipicolinate reductase: 125188619, 125201346. Alternatively: 2,3,4,5-Tetrahydrodipicolinate + NADP+ + H2O <=> (2S,4S)-4-Hydroxy-2,3,4,5-tetrahydrodipicolinate + NADPH + H+ (R04199, EC 1.17.1.8). Catalysed by 4-hydroxy-tetrahydrodipicolinate reductase: 125188619, 125201346.
(5) 2,3,4,5-Tetrahydrodipicolinate <=> LL-2,6-Diaminoheptanedioate. LL-2,6-Diaminoheptanedioate + 2-Oxoglutarate <=> 2,3,4,5-Tetrahydrodipicolinate + L-Glutamate + H2O (R07613, EC 2.6.1.83). Catalysed by LL-diaminopimelate aminotransferase: 125191869, 125213415, 125221668.
(6) LL-2,6-Diaminoheptanedioate <=> meso-2,6-Diaminoheptanedioate (R02735, EC 5.1.1.7). Catalysed by diaminopimelate epimerase: 125208942.
(7) meso-2,6-Diaminoheptanedioate <=> L-Lysine. meso-2,6-Diaminoheptanedioate <=> L-Lysine + CO2 (R00451, EC 4.1.1.20). Catalysed by diaminopimelate decarboxylase: 125214985, 125224097.

[Reaction sequence 12]
(1) D-Fructose 6-phosphate <=> D-Mannose 6-phosphate. D-Mannose 6-phosphate <=> D-Fructose 6-phosphate (R00772, EC 5.3.1.8). Catalysed by mannose-6-phosphate isomerase: 125201650, DIN9 (125212218).
(2) D-Mannose 6-phosphate <=> D-Mannose 1-phosphate (R01818, EC 5.4.2.8). Catalysed by phosphomannomutase: 125200225, 125202248.
(3) D-Mannose 1-phosphate <=> GDP-mannose. GTP + D-Mannose 1-phosphate <=> Diphosphate + GDP-mannose (R00885, EC 2.7.7.13). Catalysed by mannose-1-phosphate guanylyltransferase: 125195837, 125201297, 125204111, 125205847, 125219949, 125222914.
(4) GDP-mannose <=> GDP-L-galactose (R00889, EC 5.1.3.18). Catalysed by GDP-D-mannose 3', 5'-epimerase: 125197419, 125200081, 125200143, 125202055.
(5) GDP-L-galactose <=> beta-L-Galactose 1-phosphate. GDP-L-galactose + D-Mannose 1-phosphate <=> beta-L-Galactose 1-phosphate + GDP-mannose (R07678, EC 2.7.7.69). Catalysed by GDP-L-galactose phosphorylase: 125201173, 125214021, 125217512.
(6) beta-L-Galactose 1-phosphate <=> L-Galactose. beta-L-Galactose 1-phosphate + H2O <=> L-Galactose + Orthophosphate (R07674, EC 3.1.3.93). Catalysed by inositol-phosphate phosphatase / L-galactose 1-phosphate phosphatase: 125193985, 125201273; inositol-phosphate phosphatase / L-galactose 1-phosphate phosphatase / histidinol-phosphatase: IMPL2.
(7) L-Galactose <=> L-Galactono-1,4-lactone. L-Galactose + NAD+ <=> L-Galactono-1,4-lactone + NADH + H+ (R07675, EC 1.1.1.316). Catalysed by L-galactose dehydrogenase: 125192502.
(8) L-Galactono-1,4-lactone <=> Ascorbate. L-Galactono-1,4-lactone + 2 Ferricytochrome c <=> Ascorbate + 2 Ferrocytochrome c + 2 H+ (R00640, EC 1.3.2.3). Catalysed by L-galactono-1,4-lactone dehydrogenase: GLDH (125188649).

[Reaction sequence 13]
(1) Gibberellin A12 <=> Gibberellin A15 open lactone. Gibberellin A12 + 2-Oxoglutarate + Oxygen <=> Gibberellin A15 open lactone + Succinate + CO2 (R06322, EC 1.14.11.12). Catalysed by gibberellin-44 dioxygenase: 125203937, 125207420, 125215301, 125218067, 125223454.
(2) Gibberellin A15 open lactone <=> Gibberellin A24. Gibberellin A15 open lactone + 2-Oxoglutarate + Oxygen <=> Gibberellin A24 + Succinate + CO2 + H2O (R06323, EC 1.14.11.12). Catalysed by gibberellin-44 dioxygenase: 125203937, 125207420, 125215301, 125218067, 125223454.
(3) Gibberellin A24 <=> Gibberellin A9. Gibberellin A24 <=> Gibberellin A9 + CO2 (R06326, EC 1.14.11.12). Catalysed by gibberellin-44 dioxygenase: 125203937, 125207420, 125215301, 125218067, 125223454.
(4) Gibberellin A9 <=> Gibberellin A4. Gibberellin A9 + 2-Oxoglutarate + Oxygen <=> Gibberellin A4 + Succinate + CO2 (R06336, EC 1.14.11.15). Catalysed by gibberellin 3beta-dioxygenase: 125207668, 125207761, 125209875, 125216049.
(5) New starting compound: Gibberellin A53 <=> Gibberellin A44 diacid. Gibberellin A53 + 2-Oxoglutarate + Oxygen <=> Gibberellin A44 diacid + Succinate + CO2 (R05097, EC 1.14.11.12). Catalysed by gibberellin-44 dioxygenase: 125203937, 125207420, 125215301, 125218067, 125223454.
(6) Gibberellin A44 diacid <=> Gibberellin A19. Gibberellin A44 diacid + 2-Oxoglutarate + Oxygen <=> Gibberellin A19 + Succinate + CO2 + H2O (R03806, EC 1.14.11.12). Catalysed by gibberellin-44 dioxygenase: 125203937, 125207420, 125215301, 125218067, 125223454.
(7) Gibberellin A19 <=> Gibberellin A20. Gibberellin A19 + 2 2-Oxoglutarate + 2 Oxygen <=> Gibberellin A20 + 3 CO2 + 2 Succinate + H2O (R03807, EC 1.14.11.12). Catalysed by gibberellin-44 dioxygenase: 125203937, 125207420, 125215301, 125218067, 125223454.
(8) Gibberellin A20 <=> Gibberellin A1. Gibberellin A20 + 2-Oxoglutarate + Oxygen <=> Gibberellin A1 + Succinate + CO2 (R03009, EC 1.14.11.15). Catalysed by gibberellin 3beta-dioxygenase: 125207668, 125207761, 125209875, 125216049.

[Reaction sequence 14]
(1) Phosphoenolpyruvate + D-Erythrose 4-phosphate <=> 2-Dehydro-3-deoxy-D-arabino-heptonate 7-phosphate. Phosphoenolpyruvate + D-Erythrose 4-phosphate + H2O <=> 2-Dehydro-3-deoxy-D-arabino-heptonate 7-phosphate + Orthophosphate (R01826, EC 2.5.1.54). Catalysed by 3-deoxy-7-phosphoheptulonate synthase: 125200762, 125213183, 125213467.
(2) 2-Dehydro-3-deoxy-D-arabino-heptonate 7-phosphate <=> 3-Dehydroquinate. 2-Dehydro-3-deoxy-D-arabino-heptonate 7-phosphate <=> 3-Dehydroquinate + Orthophosphate (R03083, EC 4.2.3.4). Catalysed by 3-dehydroquinate synthase: 125223149.
(3) 3-Dehydroquinate <=> 3-Dehydroshikimate. 3-Dehydroquinate <=> 3-Dehydroshikimate + H2O (R03084, EC 4.2.1.10). Catalysed by 3-dehydroquinate dehydratase / shikimate dehydrogenase: 125187442, 125191797, MEE32 (125203095).
(4) 3-Dehydroshikimate <=> Shikimate. Shikimate + NADP+ <=> 3-Dehydroshikimate + NADPH + H+ (R02413, EC 1.1.1.25). Catalysed by 3-dehydroquinate dehydratase / shikimate dehydrogenase: 125187442, 125191797, MEE32.
(5) Shikimate <=> Shikimate 3-phosphate. ATP + Shikimate <=> ADP + Shikimate 3-phosphate (R02412, EC 2.7.1.71). Catalysed by shikimate kinase: SK1 (125211382).
(6) Shikimate 3-phosphate <=> 5-O-(1-Carboxyvinyl)-3-phosphoshikimate. Phosphoenolpyruvate + Shikimate 3-phosphate <=> Orthophosphate + 5-O-(1-Carboxyvinyl)-3-phosphoshikimate (R03460, EC 2.5.1.19). Catalysed by 3-phosphoshikimate 1-carboxyvinyltransferase: 125196811, 125222869.
(7) 5-O-(1-Carboxyvinyl)-3-phosphoshikimate <=> Chorismate. 5-O-(1-Carboxyvinyl)-3-phosphoshikimate <=> Chorismate + Orthophosphate (R01714, EC 4.2.3.5). Catalysed by chorismate synthase: EMB1144 (125202441).

[Reaction sequence 15 (genes listed for only part of it)]
(1) Campesterol <=> 22alpha-Hydroxy-campesterol. Campesterol + Oxygen + [Reduced NADPH---hemoprotein reductase] <=> 22alpha-Hydroxy-campesterol + [Oxidized NADPH---hemoprotein reductase] + H2O (R07445, EC 1.14.14.178). Catalysed by steroid 22S-hydroxylase: 125194913, 125196523, 125202713.
(2) 22alpha-Hydroxy-campesterol <=> (22S)-22-Hydroxycampest-4-en-3-one. 22alpha-Hydroxy-campesterol + [Reduced NADPH---hemoprotein reductase] + Oxygen <=> (22S)-22-Hydroxycampest-4-en-3-one + [Oxidized NADPH---hemoprotein reductase] + 2 H2O (R07446, EC 1.14.19.79). Catalysed by 3beta,22alpha-dihydroxysteroid 3-dehydrogenase: 125206039, 125221189.
(3) (22S)-22-Hydroxycampest-4-en-3-one <=> 22alpha-Hydroxy-5alpha-campestan-3-one. (22S)-22-Hydroxycampest-4-en-3-one + NADPH + H+ <=> 22alpha-Hydroxy-5alpha-campestan-3-one + NADP+ (R07447, EC 1.3.1.22). Catalysed by steroid 5-alpha-reductase: DET2 (125193330).
(4) 22alpha-Hydroxy-5alpha-campestan-3-one <=> 3-Dehydro-6-deoxoteasterone. 22alpha-Hydroxy-5alpha-campestan-3-one + [Reduced NADPH---hemoprotein reductase] + Oxygen <=> 3-Dehydro-6-deoxoteasterone + [Oxidized NADPH---hemoprotein reductase] + H2O (R07791, EC 1.14.14.147). Catalysed by 3-epi-6-deoxocathasterone 23-monooxygenase: 125207580, CYP90D1 (125208525).
(5) 3-Dehydro-6-deoxoteasterone => 6-Deoxotyphasterol. Reaction R07473. No gene is listed for this step.
(6) 6-Deoxotyphasterol <=> 6-Deoxocastasterone. 6-Deoxotyphasterol + NADPH + H+ + Oxygen <=> 6-Deoxocastasterone + NADP+ + H2O (R07474, EC 1.14.-.-). Catalysed by typhasterol/6-deoxotyphasterol 2alpha-hydroxylase: 125200363, 125204249, 125205296.
(7) 6-Deoxocastasterone <=> 6alpha-Hydroxycastasterone. 6-Deoxocastasterone + Oxygen + [Reduced NADPH---hemoprotein reductase] <=> 6alpha-Hydroxycastasterone + H2O + [Oxidized NADPH---hemoprotein reductase] (R07450, EC 1.14.14.179). Catalysed by brassinosteroid 6-oxygenase: 125208620, 125220261, 125224420.
(8) 6alpha-Hydroxycastasterone <=> Castasterone. 6alpha-Hydroxycastasterone + Oxygen + [Reduced NADPH---hemoprotein reductase] <=> Castasterone + 2 H2O + [Oxidized NADPH---hemoprotein reductase] (R07451, EC 1.14.14.179). Catalysed by brassinosteroid 6-oxygenase: 125208620, 125220261, 125224420.

[Reaction sequence 16]
(1) Acetyl-CoA <=> Acetoacetyl-CoA. 2 Acetyl-CoA <=> CoA + Acetoacetyl-CoA (R00238, EC 2.3.1.16, 2.3.1.9). Catalysed by acetyl-CoA C-acetyltransferase: 125187879, 125196454, 125202763; acetyl-CoA acyltransferase 1: 125192223, 125195696, 125207798, 125211318.
(2) Acetoacetyl-CoA + Acetyl-CoA <=> (S)-3-Hydroxy-3-methylglutaryl-CoA. (S)-3-Hydroxy-3-methylglutaryl-CoA + CoA <=> Acetyl-CoA + H2O + Acetoacetyl-CoA (R01978, EC 2.3.3.10). Catalysed by hydroxymethylglutaryl-CoA synthase: 125191342, HMGS (125194219).
(3) (S)-3-Hydroxy-3-methylglutaryl-CoA <=> (R)-Mevalonate. (R)-Mevalonate + CoA + 2 NADP+ <=> (S)-3-Hydroxy-3-methylglutaryl-CoA + 2 NADPH + 2 H+ (R02082, EC 1.1.1.34). Catalysed by hydroxymethylglutaryl-CoA reductase (NADPH): 125188964, 125198417, 125198418, 125201139, 125201391, 125221166, 125222005.
(4) (R)-Mevalonate <=> (R)-5-Phosphomevalonate. ATP + (R)-Mevalonate <=> ADP + (R)-5-Phosphomevalonate (R02245, EC 2.7.1.36). Catalysed by mevalonate kinase: 125204219, 125222626.
(5) (R)-5-Phosphomevalonate <=> (R)-5-Diphosphomevalonate. ATP + (R)-5-Phosphomevalonate <=> ADP + (R)-5-Diphosphomevalonate (R03245, EC 2.7.4.2). Catalysed by phosphomevalonate kinase: 125216577.
(6) (R)-5-Diphosphomevalonate <=> Isopentenyl diphosphate. ATP + (R)-5-Diphosphomevalonate <=> ADP + Orthophosphate + Isopentenyl diphosphate + CO2 (R01121, EC 4.1.1.33). Catalysed by diphosphomevalonate decarboxylase: 125214522.
(7) Isopentenyl diphosphate <=> Dimethylallyl diphosphate. Reaction R01123 (125186064, 125201044), as in step 8 of reaction sequence 10.

[Reaction sequence 17]
(1) Chorismate <=> Anthranilate. Chorismate + Ammonia <=> Anthranilate + Pyruvate + H2O (R00985, EC 4.1.3.27). Catalysed by anthranilate synthase component I: 125191967, 125200787, 125221170; anthranilate synthase component II: 125218996, 125224045. Alternatively: Chorismate + L-Glutamine <=> Anthranilate + Pyruvate + L-Glutamate (R00986, EC 4.1.3.27). Catalysed by anthranilate synthase component I: 125191967, 125200787, 125221170; anthranilate synthase component II: 125218996, 125224045.
(2) Anthranilate <=> N-(5-Phospho-D-ribosyl)anthranilate. N-(5-Phospho-D-ribosyl)anthranilate + Diphosphate <=> Anthranilate + 5-Phospho-alpha-D-ribose 1-diphosphate (R01073, EC 2.4.2.18). Catalysed by anthranilate phosphoribosyltransferase: 125186851, 125203430.
(3) N-(5-Phospho-D-ribosyl)anthranilate <=> 1-(2-Carboxyphenylamino)-1-deoxy-D-ribulose 5-phosphate (R03509, EC 5.3.1.24). Catalysed by phosphoribosylanthranilate isomerase: 125201734.
(4) 1-(2-Carboxyphenylamino)-1-deoxy-D-ribulose 5-phosphate <=> Indoleglycerol phosphate. 1-(2-Carboxyphenylamino)-1-deoxy-D-ribulose 5-phosphate <=> Indoleglycerol phosphate + CO2 + H2O (R03508, EC 4.1.1.48). Catalysed by indole-3-glycerol phosphate synthase: 125201459, 125221800.
(5) Indoleglycerol phosphate <=> L-Tryptophan. L-Serine + Indoleglycerol phosphate <=> L-Tryptophan + D-Glyceraldehyde 3-phosphate + H2O (R02722, EC 4.2.1.20). Catalysed by tryptophan synthase alpha chain: 125200623, 125223319; tryptophan synthase beta chain: 125195784, 125223033; tryptophan synthase beta chain: TSBTYPE2 (125203574).

[Reaction sequence 18]
(1) Acetyl-CoA + Oxaloacetate <=> Citrate. Citrate + CoA <=> Acetyl-CoA + H2O + Oxaloacetate (R00351, EC 2.3.3.1). Catalysed by citrate synthase: 125194484, 125195776, ATCS (125196486), 125201655.
(2) Citrate <=> cis-Aconitate. Citrate <=> cis-Aconitate + H2O (R01325, EC 4.2.1.3). Catalysed by aconitate hydratase: 125186669, 125193735, 125203286.
(3) cis-Aconitate <=> Isocitrate. Isocitrate <=> cis-Aconitate + H2O (R01900, EC 4.2.1.3). Catalysed by aconitate hydratase: 125186669, 125193735, 125203286.
(4) Isocitrate <=> Glyoxylate. Isocitrate <=> Succinate + Glyoxylate (R00479, EC 4.1.3.1). Catalysed by isocitrate/methylisocitrate lyase: 125190439, 125193737.
(5) Acetyl-CoA + Glyoxylate <=> (S)-Malate. (S)-Malate + CoA <=> Acetyl-CoA + H2O + Glyoxylate (R00472, EC 2.3.3.9). Catalysed by malate synthase: 125193955, 125215338, 125221298.
(6) (S)-Malate <=> Oxaloacetate. (S)-Malate + NAD+ <=> Oxaloacetate + NADH + H+ (R00342, EC 1.1.1.37). Catalysed by malate dehydrogenase: 125187721, 125196231, 125197520, 125219533; malate dehydrogenase: 125191911, 125200973, 125208839, 125210184, 125212835, 125213179.

[Reaction sequence 19]
(1) L-Aspartate <=> 4-Phospho-L-aspartate. Reaction R00480 (125207382, 125213304, 125214511, 125207168), as in step 1 of reaction sequence 11.
(2) 4-Phospho-L-aspartate <=> L-Aspartate 4-semialdehyde. Reaction R02291 (125213948, 125222167), as in step 2 of reaction sequence 11.
(3) L-Aspartate 4-semialdehyde <=> L-Homoserine. L-Homoserine + NAD+ <=> L-Aspartate 4-semialdehyde + NADH + H+ (R01773, EC 1.1.1.3). Catalysed by bifunctional aspartokinase / homoserine dehydrogenase 1: 125207168. Alternatively: L-Homoserine + NADP+ <=> L-Aspartate 4-semialdehyde + NADPH + H+ (R01775, EC 1.1.1.3). Catalysed by bifunctional aspartokinase / homoserine dehydrogenase 1: 125207168.
(4) L-Homoserine <=> O-Phospho-L-homoserine. ATP + L-Homoserine <=> ADP + O-Phospho-L-homoserine (R01771, EC 2.7.1.39). Catalysed by homoserine kinase: 125195653, 125212206.
(5) O-Phospho-L-homoserine <=> L-Threonine. O-Phospho-L-homoserine + H2O <=> L-Threonine + Orthophosphate (R01466, EC 4.2.3.1). Catalysed by threonine synthase: 125196193, 125198853, 125205741.

[Reaction sequence 20]
(1) L-Phenylalanine <=> trans-Cinnamate. Reaction R00697 (125204027, 125213447, 125219905), as in step 1 of reaction sequence 2.
(2) trans-Cinnamate <=> 4-Coumarate. Reaction R02253 (125200968, 125214377), as in step 2 of reaction sequence 2.
(3) 4-Coumarate <=> p-Coumaroyl-CoA. Reaction R01616 (125186721, 125188747, 125190709, 125192495, 125192837, ACOS5, 125193655, 125196875, 125199515, 125205205, 125210079, 125213344, 125214015, 125216366, 125222862, 125223301), as in step 4 of reaction sequence 2.
(4) p-Coumaroyl-CoA <=> Naringenin chalcone. p-Coumaroyl-CoA + 3 Malonyl-CoA <=> Naringenin chalcone + 4 CoA + 3 CO2 (R01613, EC 2.3.1.74). Catalysed by chalcone synthase: 125194001, 125194260, 125194261, 125199775, 125211394.
(5) Naringenin chalcone <=> Naringenin. Naringenin <=> Naringenin chalcone (R02446, EC 5.5.1.6). Catalysed by chalcone isomerase: CHIL (125186930), 125223416.

[Reaction sequence 21]
(1) 9'-cis-Neoxanthin <=> Xanthoxin. 9'-cis-Neoxanthin + Oxygen <=> Xanthoxin + C25-Allenic-apo-aldehyde (R06952, EC 1.13.11.51). Catalysed by 9-cis-epoxycarotenoid dioxygenase: 125192637, 125208296, 125210417, 125210646, 125211161, 125212229, 125214306, 125214447, 125215330, 125216329, 125216655, 125216779, 125220374, 125220634, NCED6 (125221069).
(2) New starting compound: 9-cis-Violaxanthin <=> Xanthoxin. 9-cis-Violaxanthin + Oxygen <=> Xanthoxin + C25-Epoxy-apo-aldehyde (R06953, EC 1.13.11.51). Catalysed by 9-cis-epoxycarotenoid dioxygenase: 125192637, 125208296, 125210417, 125210646, 125211161, 125212229, 125214306, 125214447, 125215330, 125216329, 125216655, 125216779, 125220374, 125220634, NCED6.
(3) Xanthoxin <=> Abscisic aldehyde. Xanthoxin + NAD+ <=> Abscisic aldehyde + NADH + H+ (R06954, EC 1.1.1.288). Catalysed by xanthoxin dehydrogenase: 125223514, 125223696.
(4) Abscisic aldehyde <=> Abscisate. Abscisic aldehyde + H2O + Oxygen <=> Abscisate + Hydrogen peroxide (R06957, EC 1.2.3.14). Catalysed by abscisic-aldehyde oxidase: 125213063, 125214095.

[Reaction sequence 22]
(1) 3-Methyl-2-oxobutanoic acid + Acetyl-CoA <=> alpha-Isopropylmalate. alpha-Isopropylmalate + CoA <=> Acetyl-CoA + 3-Methyl-2-oxobutanoic acid + H2O (R01213, EC 2.3.3.13). Catalysed by 2-isopropylmalate synthase: 125204321, 125220412, 125222724.
(2) alpha-Isopropylmalate <=> (2R,3S)-3-Isopropylmalate. alpha-Isopropylmalate <=> 2-Isopropylmaleate + H2O (R03968, EC 4.2.1.33). Catalysed by 3-isopropylmalate/(R)-2-methylmalate dehydratase large subunit: 125197156, 125222311; 3-isopropylmalate/(R)-2-methylmalate dehydratase small subunit: 125220415, 125220417. Then: (2R,3S)-3-Isopropylmalate <=> 2-Isopropylmaleate + H2O (R04001, EC 4.2.1.33). Catalysed by 3-isopropylmalate/(R)-2-methylmalate dehydratase large subunit: 125197156, 125222311; 3-isopropylmalate/(R)-2-methylmalate dehydratase small subunit: 125220415, 125220417.
(3) (2R,3S)-3-Isopropylmalate => 4-Methyl-2-oxopentanoate. (2R,3S)-3-Isopropylmalate + NAD+ <=> (2S)-2-Isopropyl-3-oxosuccinate + NADH + H+ (R04426, EC 1.1.1.85). Catalysed by 3-isopropylmalate dehydrogenase: 125205381. Then: 4-Methyl-2-oxopentanoate + CO2 <=> (2S)-2-Isopropyl-3-oxosuccinate (R01652). Non-enzymatic.

[Reaction sequence 23]
(1) Lycopene <=> delta-Carotene (R06963, EC 5.5.1.18). Catalysed by lycopene epsilon-cyclase: 125189034, 125197377.
(2) delta-Carotene <=> alpha-Carotene (R06962, EC 5.5.1.19). Catalysed by lycopene beta-cyclase: LYC (125186696).
(3) alpha-Carotene <=> Zeinoxanthin. alpha-Carotene + 2 Reduced ferredoxin + H+ + Oxygen <=> Zeinoxanthin + 2 Oxidized ferredoxin + H2O (R07530, EC 1.14.15.24, 1.14.-.-). Catalysed by beta-carotene 3-hydroxylase: 125203872, 125215685, 125216193; beta-ring hydroxylase: CYP97A3 (125208877).
(4) Zeinoxanthin <=> Lutein. Zeinoxanthin + [Reduced NADPH---hemoprotein reductase] + Oxygen <=> Lutein + [Oxidized NADPH---hemoprotein reductase] + H2O (R07531, EC 1.14.14.158). Catalysed by carotenoid epsilon hydroxylase: 125199993, LUT1 (125217902).

[Reaction sequence 24]
(1) Violaxanthin <=> Antheraxanthin. Violaxanthin + Ascorbate <=> Antheraxanthin + Dehydroascorbate + H2O (R07178, EC 1.23.5.1). Catalysed by violaxanthin de-epoxidase: 125208926, 125212299.
(2) Antheraxanthin <=> Zeaxanthin. Antheraxanthin + Ascorbate <=> Zeaxanthin + Dehydroascorbate + H2O (R07179, EC 1.23.5.1). Catalysed by violaxanthin de-epoxidase: 125208926, 125212299.
(3) Zeaxanthin <=> Antheraxanthin. Zeaxanthin + 2 Reduced ferredoxin + 2 H+ + Oxygen <=> Antheraxanthin + 2 Oxidized ferredoxin + H2O (R06946, EC 1.14.15.21). Catalysed by zeaxanthin epoxidase: ABA1 (125200678), 125212885, 125214393.
(4) Antheraxanthin <=> Violaxanthin. Antheraxanthin + 2 Reduced ferredoxin + 2 H+ + Oxygen <=> Violaxanthin + 2 Oxidized ferredoxin + H2O (R06947, EC 1.14.15.21). Catalysed by zeaxanthin epoxidase: ABA1, 125212885, 125214393.

[Reaction sequence 25]
(1) Lycopene <=> gamma-Carotene (R05341, EC 5.5.1.19). Catalysed by lycopene beta-cyclase: LYC.
(2) gamma-Carotene <=> beta-Carotene (R03824, EC 5.5.1.19). Catalysed by lycopene beta-cyclase: LYC.
(3) beta-Carotene <=> beta-Cryptoxanthin. beta-Carotene + 2 Reduced ferredoxin + H+ + Oxygen <=> beta-Cryptoxanthin + 2 Oxidized ferredoxin + H2O (R07558, EC 1.14.15.24, 1.14.-.-). Catalysed by beta-carotene 3-hydroxylase: 125203872, 125215685, 125216193; beta-ring hydroxylase: CYP97A3.
(4) beta-Cryptoxanthin <=> Zeaxanthin. beta-Cryptoxanthin + 2 Reduced ferredoxin + H+ + Oxygen <=> Zeaxanthin + 2 Oxidized ferredoxin + H2O (R07559, EC 1.14.15.24, 1.14.-.-). Catalysed by beta-carotene 3-hydroxylase: 125203872, 125215685, 125216193; beta-ring hydroxylase: CYP97A3.

[Reaction sequence 26]
(1) L-Methionine <=> S-Adenosyl-L-methionine. Orthophosphate + Diphosphate + S-Adenosyl-L-methionine <=> ATP + L-Methionine + H2O (R00177, EC 2.5.1.6). Catalysed by S-adenosylmethionine synthetase: 125189239, 125204974, MAT3 (125207687), SAM-2 (125212817), 125221340, 125222860.
(2) S-Adenosyl-L-methionine <=> 1-Aminocyclopropane-1-carboxylate. S-Adenosyl-L-methionine <=> 1-Aminocyclopropane-1-carboxylate + 5'-Methylthioadenosine (R00179, EC 4.4.1.14). Catalysed by 1-aminocyclopropane-1-carboxylate synthase: 125185135, 125190997, 125196753, ACS5 (125202155), 125216750; 1-aminocyclopropane-1-carboxylate synthase 1/2/6: 125207816, 125211506, 125211868, 125215090.
(3) 1-Aminocyclopropane-1-carboxylate <=> Ethylene. 1-Aminocyclopropane-1-carboxylate + Ascorbate + Oxygen <=> Ethylene + Cyanide ion + Dehydroascorbate + CO2 + 2 H2O (R07214, EC 1.14.17.4). Catalysed by aminocyclopropanecarboxylate oxidase: 125186825, ACO1 (125190663), 125201891, 125218630, 125219404, 125219632.

[Reaction sequence 27]
(1) Dimethylallyl diphosphate + Isopentenyl diphosphate <=> Geranyl diphosphate. Dimethylallyl diphosphate + Isopentenyl diphosphate <=> Diphosphate + Geranyl diphosphate (R01658, EC 2.5.1.1). Catalysed by farnesyl diphosphate synthase: 125186097, 125210446; geranylgeranyl diphosphate synthase, type II: 125187158, 125187365, 125192886, 125194100, 125207631, 125211884, 125213124, GGR (125216121), 125223782; geranyl diphosphate synthase: 125188662, 125192799.
(2) Geranyl diphosphate + Isopentenyl diphosphate <=> trans,trans-Farnesyl diphosphate. Geranyl diphosphate + Isopentenyl diphosphate <=> Diphosphate + trans,trans-Farnesyl diphosphate (R02003, EC 2.5.1.10). Catalysed by farnesyl diphosphate synthase: 125186097, 125210446; geranylgeranyl diphosphate synthase, type II: 125187158, 125187365, 125192886, 125194100, 125207631, 125211884, 125213124, GGR, 125223782.
(3) trans,trans-Farnesyl diphosphate + Isopentenyl diphosphate <=> Geranylgeranyl diphosphate. trans,trans-Farnesyl diphosphate + Isopentenyl diphosphate <=> Diphosphate + Geranylgeranyl diphosphate (R02061, EC 2.5.1.29). Catalysed by geranylgeranyl diphosphate synthase, type II: 125187158, 125187365, 125192886, 125194100, 125207631, 125211884, 125213124, GGR, 125223782.

[Reaction sequence 28]
(1) Chorismate <=> Prephenate (R01715, EC 5.4.99.5). Catalysed by chorismate mutase: 125191626, 125215252, CM2 (125215654), 125219248.
(2) Prephenate <=> L-Arogenate. Oxaloacetate + L-Arogenate <=> L-Aspartate + Prephenate (R01731, EC 2.6.1.78). Catalysed by bifunctional aspartate aminotransferase and glutamate/aspartate-prephenate aminotransferase: AAT (125213417).
(3) L-Arogenate <=> L-Tyrosine. L-Arogenate + NADP+ <=> L-Tyrosine + CO2 + NADPH + H+ (R00733, EC 1.3.1.78). Catalysed by arogenate dehydrogenase (NADP+), plant: 125190668, 125192354, 125220194.

[Reaction sequence 29]
(1) Naringenin <=> Dihydrokaempferol. Naringenin + 2-Oxoglutarate + Oxygen <=> Dihydrokaempferol + Succinate + CO2 (R02444, EC 1.14.11.9). Catalysed by naringenin 3-dioxygenase: 125216273, 125219987.
(2) Dihydrokaempferol <=> cis-3,4-Leucopelargonidin. cis-3,4-Leucopelargonidin + NADP+ <=> Dihydrokaempferol + NADPH + H+ (R03123, EC 1.1.1.219). Catalysed by bifunctional dihydroflavonol 4-reductase/flavanone 4-reductase: 125214503, 125214539.
(3) cis-3,4-Leucopelargonidin <=> Pelargonidin. cis-3,4-Leucopelargonidin + 2-Oxoglutarate + Oxygen <=> Pelargonidin + Succinate + CO2 + 2 H2O (R04276, EC 1.14.20.4). Catalysed by anthocyanidin synthase: 125216387.

[Reaction sequence 30]
(1) L-Serine <=> O-Acetyl-L-serine. L-Serine + Acetyl-CoA <=> O-Acetyl-L-serine + CoA (R00586, EC 2.3.1.30). Catalysed by serine O-acetyltransferase: 125185501, 125191697, SERAT1;1 (125197039), 125200814, 125212543.
(2) O-Acetyl-L-serine + Hydrogen sulfide <=> L-Cysteine. O-Acetyl-L-serine + Hydrogen sulfide <=> L-Cysteine + Acetate (R00897, EC 2.5.1.47). Catalysed by cysteine synthase: 125199746, 125201426, 125222370, 125222397, 125222839, 125223938; L-3-cyanoalanine synthase/ cysteine synthase: CYSC1 (125204161).

[Reaction sequence 31]
(1) Homogentisate + all-trans-Nonaprenyl diphosphate <=> 2-Methyl-6-solanyl-1,4-benzoquinol. Homogentisate + all-trans-Nonaprenyl diphosphate <=> 2-Methyl-6-solanyl-1,4-benzoquinol + Diphosphate + CO2 (R08782, EC 2.5.1.117). Catalysed by homogentisate solanesyltransferase: 125207417.
(2) 2-Methyl-6-solanyl-1,4-benzoquinol <=> Plastoquinol-9. S-Adenosyl-L-methionine + 2-Methyl-6-solanyl-1,4-benzoquinol <=> S-Adenosyl-L-homocysteine + Plastoquinol-9 (R10709, EC 2.1.1.295). Catalysed by MPBQ/MSBQ methyltransferase: APG1.

[Reaction sequence 32 (genes listed for only part of it)]
(1) (S)-2,3-Epoxysqualene <=> Cycloartenol (R03200, EC 5.4.99.8). Catalysed by cycloartenol synthase: 125193743, 125197063, 125213073.
(2) Cycloartenol <=> 24-Methylidenecycloartanol. Cycloartenol + S-Adenosyl-L-methionine <=> 24-Methylidenecycloartanol + S-Adenosyl-L-homocysteine (R07481, EC 2.1.1.41). Catalysed by sterol 24-C-methyltransferase: SMT1 (125194076), 125217903.
(3) 24-Methylidenecycloartanol <=> 3beta-Hydroxy-4beta,14alpha-dimethyl-9beta,19-cyclo-5alpha-ergost-24(24(1))-en-4alpha-carboxylate. 24-Methylidenecycloartanol + 6 Ferrocytochrome b5 + 3 Oxygen + 6 H+ <=> 3beta-Hydroxy-4beta,14alpha-dimethyl-9beta,19-cyclo-5alpha-ergost-24(24(1))-en-4alpha-carboxylate + 6 Ferricytochrome b5 + 4 H2O (R12377, EC 1.14.18.10). Catalysed by plant 4,4-dimethylsterol C-4alpha-methyl-monooxygenase: 125186824, 125194210.
(4) 3beta-Hydroxy-4beta,14alpha-dimethyl-9beta,19-cyclo-5alpha-ergost-24(24(1))-en-4alpha-carboxylate <=> Cycloeucalenone. 3beta-Hydroxy-4beta,14alpha-dimethyl-9beta,19-cyclo-5alpha-ergost-24(24(1))-en-4alpha-carboxylate + NAD+ <=> Cycloeucalenone + NADH + CO2 + H+ (R12371, EC 1.1.1.418). Catalysed by plant 3beta-hydroxysteroid-4alpha-carboxylate 3-dehydrogenase: 125186913, 125210984, 125216741, 125219962.
(5) Cycloeucalenone <=> Cycloeucalenol. Reaction R12399. No gene is listed for this step.
(6) Cycloeucalenol <=> Obtusifoliol (R03775, EC 5.5.1.9). Catalysed by cycloeucalenol cycloisomerase: 125213808.
(7) Obtusifoliol <=> 4alpha-Methyl-5alpha-ergosta-8,14,24(28)-trien-3beta-ol. Obtusifoliol + 3 [Reduced NADPH---hemoprotein reductase] + 3 Oxygen <=> 4alpha-Methyl-5alpha-ergosta-8,14,24(28)-trien-3beta-ol + Formate + 3 [Oxidized NADPH---hemoprotein reductase] + 4 H2O (R05731, EC 1.14.14.154). Catalysed by sterol 14alpha-demethylase: 125188731, 125208650.
(8) 4alpha-Methyl-5alpha-ergosta-8,14,24(28)-trien-3beta-ol <=> 4alpha-Methylfecosterol. 4alpha-Methyl-5alpha-ergosta-8,14,24(28)-trien-3beta-ol + NADPH + H+ <=> 4alpha-Methylfecosterol + NADP+ (R07483, EC 1.3.1.70). Catalysed by Delta14-sterol reductase: FK (125218818).
(9) 4alpha-Methylfecosterol <=> 24-Methylenelophenol. Reaction R07484. No gene is listed for this step.
(10) 24-Methylenelophenol <=> 24-Ethylidenelophenol. S-Adenosyl-L-methionine + 24-Methylenelophenol <=> S-Adenosyl-L-homocysteine + 24-Ethylidenelophenol (R05776, EC 2.1.1.143). Catalysed by 24-methylenesterol C-methyltransferase: 125188594.
(11) 24-Ethylidenelophenol <=> 4alpha-Carboxy-stigmasta-7,24(24(1))-dien-3beta-ol. 24-Ethylidenelophenol + 6 Ferrocytochrome b5 + 3 Oxygen + 6 H+ <=> 4alpha-Carboxy-stigmasta-7,24(24(1))-dien-3beta-ol + 6 Ferricytochrome b5 + 4 H2O (R12379, EC 1.14.18.11). Catalysed by plant 4alpha-monomethylsterol monooxygenase: 125214484.
(12) 4alpha-Carboxy-stigmasta-7,24(24(1))-dien-3beta-ol <=> Avenastenone. 4alpha-Carboxy-stigmasta-7,24(24(1))-dien-3beta-ol + NAD+ <=> Avenastenone + NADH + CO2 + H+ (R12376, EC 1.1.1.418). Catalysed by plant 3beta-hydroxysteroid-4alpha-carboxylate 3-dehydrogenase: 125186913, 125210984, 125216741, 125219962.
(13) Avenastenone <=> Delta7-Avenasterol. Reaction R12401. No gene is listed for this step.
(14) Delta7-Avenasterol <=> 5-Dehydroavenasterol. Delta7-Avenasterol + 2 Ferrocytochrome b5 + Oxygen + 2 H+ <=> 5-Dehydroavenasterol + 2 Ferricytochrome b5 + 2 H2O (R07486, EC 1.14.19.20). Catalysed by Delta7-sterol 5-desaturase: 125201494.
(15) 5-Dehydroavenasterol <=> Isofucosterol (R07487, EC 1.3.1.21). Catalysed by 7-dehydrocholesterol reductase: DWF5 (125192042).
(16) Isofucosterol <=> beta-Sitosterol. Isofucosterol + NADPH + H+ <=> beta-Sitosterol + NADP+ (R07488, EC 1.3.1.-). Catalysed by Delta24-sterol reductase: 125200822, 125205922.
(17) From the product of step 9: 24-Methylenelophenol <=> 3beta-Hydroxyergosta-7,24(24(1))-dien-4alpha-carboxylate. 24-Methylenelophenol + 6 Ferrocytochrome b5 + 3 Oxygen + 6 H+ <=> 3beta-Hydroxyergosta-7,24(24(1))-dien-4alpha-carboxylate + 6 Ferricytochrome b5 + 4 H2O (R12378, EC 1.14.18.11). Catalysed by plant 4alpha-monomethylsterol monooxygenase: 125214484.
(18) 3beta-Hydroxyergosta-7,24(24(1))-dien-4alpha-carboxylate <=> Episterone. 3beta-Hydroxyergosta-7,24(24(1))-dien-4alpha-carboxylate + NAD+ <=> Episterone + NADH + CO2 + H+ (R12375, EC 1.1.1.418). Catalysed by plant 3beta-hydroxysteroid-4alpha-carboxylate 3-dehydrogenase: 125186913, 125210984, 125216741, 125219962.
(19) Episterone <=> Episterol. Reaction R12400. No gene is listed for this step.
(20) Episterol <=> 5-Dehydroepisterol. Episterol + 2 Ferrocytochrome b5 + Oxygen + 2 H+ <=> 5-Dehydroepisterol + 2 Ferricytochrome b5 + 2 H2O (R07491, EC 1.14.19.20). Catalysed by Delta7-sterol 5-desaturase: 125201494.
(21) 5-Dehydroepisterol <=> 24-Methylenecholesterol (R07492, EC 1.3.1.21). Catalysed by 7-dehydrocholesterol reductase: DWF5.
(22) 24-Methylenecholesterol <=> Campesterol. 24-Methylenecholesterol + NADPH + H+ <=> Campesterol + NADP+ (R07493, EC 1.3.1.-). Catalysed by Delta24-sterol reductase: 125200822, 125205922.

[Reaction sequence 33]
(1) Chorismate <=> Isochorismate (R01717, EC 5.4.4.2). Catalysed by menaquinone-specific isochorismate synthase: 125208959, 125222225; isochorismate synthase / 2-succinyl-5-enolpyruvyl-6-hydroxy-3-cyclohexene-1-carboxylate synthase / 2-succinyl-6-hydroxy-2,4-cyclohexadiene-1-carboxylate synthase / o-succinylbenzoate synthase: PHYLLO (125205356).
(2) Isochorismate <=> 2-Succinyl-5-enolpyruvyl-6-hydroxy-3-cyclohexene-1-carboxylate. Isochorismate + 2-Oxoglutarate <=> 2-Succinyl-5-enolpyruvyl-6-hydroxy-3-cyclohexene-1-carboxylate + CO2 (R08165, EC 2.2.1.9). Catalysed by isochorismate synthase / 2-succinyl-5-enolpyruvyl-6-hydroxy-3-cyclohexene-1-carboxylate synthase / 2-succinyl-6-hydroxy-2,4-cyclohexadiene-1-carboxylate synthase / o-succinylbenzoate synthase: PHYLLO.

Name of this pathway: Biosynthesis of secondary metabolites - Salvia hispanica (chia)
KEGG pathway shis01110
